# Metabolic pathways - Myroides sp. JBRI-B21084 (part 4 of 4)
KEGG pathway mcla01100
Organism: Myroides sp. JBRI-B21084 (Prokaryotes > Bacteria > Bacteroidota > Myroides)
Genes are placed on KEGG's reference pathway by orthology. The organism may not use every step.

## Further reactions
* Dihydrofolate <=> Folate. Dihydrofolate + NAD+ <=> Folate + NADH + H+ (R02235, EC 1.5.1.3). Catalysed by dihydrofolate reductase: P3875_05110.
* Folate <=> Tetrahydrofolate. Tetrahydrofolate + 2 NAD+ <=> Folate + 2 NADH + 2 H+ (R00937, EC 1.5.1.3). Catalysed by dihydrofolate reductase: P3875_05110.
* Folinic acid <=> 5,10-Methenyltetrahydrofolate. ATP + Folinic acid + H+ <=> ADP + Orthophosphate + 5,10-Methenyltetrahydrofolate (R02301, EC 6.3.3.2). Catalysed by 5-formyltetrahydrofolate cyclo-ligase: P3875_08990.
* Tetrahydrofolate <=> 10-Formyltetrahydrofolate. L-Methionyl-tRNA + 10-Formyltetrahydrofolate <=> Tetrahydrofolate + N-Formylmethionyl-tRNA (R03940, EC 2.1.2.9). Catalysed by methionyl-tRNA formyltransferase: fmt (P3875_04355).
* Tetrahydrofolate <=> 5,10-Methenyltetrahydrofolate. 5'-Phosphoribosylglycinamide + 5,10-Methenyltetrahydrofolate + H2O <=> 5'-Phosphoribosyl-N-formylglycinamide + Tetrahydrofolate (R04326, EC 2.1.2.2). Catalysed by phosphoribosylglycinamide formyltransferase 1: P3875_10095.
* Folate <=> Tetrahydrofolate. Tetrahydrofolate + 2 NADP+ <=> Folate + 2 NADPH + 2 H+ (R00940, EC 1.5.1.3). Catalysed by dihydrofolate reductase: P3875_05110.
* Dihydrofolate <=> Folate. Dihydrofolate + NADP+ <=> Folate + NADPH + H+ (R02236, EC 1.5.1.3). Catalysed by dihydrofolate reductase: P3875_05110.
* Thiosulfate <=> Sulfite. Thiosulfate + Cyanide ion <=> Sulfite + Thiocyanate (R01931, EC 2.8.1.1). Catalysed by thiosulfate sulfurtransferase: P3875_07900; thiosulfate sulfurtransferase: P3875_00320.
* dATP <=> dADP. dATP + Pyruvate <=> dADP + Phosphoenolpyruvate (R01138, EC 2.7.1.40). Catalysed by pyruvate kinase: pyk.
* dADP <=> dAMP. ATP + dAMP <=> ADP + dADP (R01547, EC 2.7.4.3). Catalysed by adenylate kinase: P3875_11545.
* dAMP <=> Deoxyadenosine. dAMP + H2O <=> Deoxyadenosine + Orthophosphate (R02088, EC 3.1.3.5). Catalysed by 5'-nucleotidase: P3875_08160; 5'/3'-nucleotidase: surE.
* dAMP <=> Deoxyadenosine. ATP + Deoxyadenosine <=> ADP + dAMP (R02089, EC 2.7.1.76). Catalysed by deoxyadenosine/deoxycytidine kinase: P3875_05120.
* L-Methionine <=> Methanethiol. L-Methionine + H2O <=> Methanethiol + Ammonia + 2-Oxobutanoate (R00654, EC 4.4.1.11). Catalysed by methionine-gamma-lyase: P3875_07025.
* L-Methionine <=> L-Methionine S-oxide. L-Methionine + Thioredoxin disulfide + H2O <=> L-Methionine S-oxide + Thioredoxin (R02025, EC 1.8.4.14). Catalysed by L-methionine (R)-S-oxide reductase: P3875_02815.
* Cob(I)yrinate a,c diamide <=> Adenosyl cobyrinate a,c diamide. Cob(I)yrinate a,c diamide + ATP <=> Adenosyl cobyrinate a,c diamide + Triphosphate (R05220, EC 2.5.1.17). Catalysed by cob(I)alamin adenosyltransferase: P3875_06045.
* IMP <=> Hypoxanthine. IMP + Diphosphate <=> Hypoxanthine + 5-Phospho-alpha-D-ribose 1-diphosphate (R01132, EC 2.4.2.8). Catalysed by hypoxanthine phosphoribosyltransferase: hpt.
* Dimethylallyl diphosphate <=> tRNA containing 6-isopentenyladenosine. Dimethylallyl diphosphate + tRNA adenine <=> Diphosphate + tRNA containing 6-isopentenyladenosine (R01122, EC 2.5.1.75). Catalysed by tRNA dimethylallyltransferase: miaA (P3875_08550).
* 3-Methyl-2-oxobutanoic acid <=> L-Valine. L-Valine + H2O + NAD+ <=> 3-Methyl-2-oxobutanoic acid + Ammonia + NADH + H+ (R01434, EC 1.4.1.9). Catalysed by leucine dehydrogenase: P3875_03890.
* 3-Methyl-2-oxobutanoic acid <=> [Dihydrolipoyllysine-residue (2-methylpropanoyl)transferase] S-(2-methylpropanoyl)dihydrolipoyllysine. 3-Methyl-2-oxobutanoic acid + Enzyme N6-(lipoyl)lysine <=> [Dihydrolipoyllysine-residue (2-methylpropanoyl)transferase] S-(2-methylpropanoyl)dihydrolipoyllysine + CO2 (R01701, EC 1.2.4.4). Catalysed by 2-oxoisovalerate dehydrogenase E1 component: P3875_07765.
* 2-Oxobutanoate <=> 2-(alpha-Hydroxypropyl)thiamine diphosphate. 2-Oxobutanoate + Thiamin diphosphate <=> 2-(alpha-Hydroxypropyl)thiamine diphosphate + CO2 (R10996, EC 1.2.4.4). Catalysed by 2-oxoisovalerate dehydrogenase E1 component: P3875_07765.
* 2-(alpha-Hydroxypropyl)thiamine diphosphate <=> Enzyme N6-(S-propyldihydrolipoyl)lysine. 2-(alpha-Hydroxypropyl)thiamine diphosphate + Enzyme N6-(lipoyl)lysine <=> Enzyme N6-(S-propyldihydrolipoyl)lysine + Thiamin diphosphate (R10997, EC 1.2.4.4). Catalysed by 2-oxoisovalerate dehydrogenase E1 component: P3875_07765.
* (S)-3-Methyl-2-oxopentanoic acid <=> L-Isoleucine. L-Isoleucine + NAD+ + H2O <=> (S)-3-Methyl-2-oxopentanoic acid + Ammonia + NADH + H+ (R02196, EC 1.4.1.9). Catalysed by leucine dehydrogenase: P3875_03890.
* (S)-3-Methyl-2-oxopentanoic acid <=> [Dihydrolipoyllysine-residue (2-methylpropanoyl)transferase] S-(2-methylbutanoyl)dihydrolipoyllysine. (S)-3-Methyl-2-oxopentanoic acid + Enzyme N6-(lipoyl)lysine <=> [Dihydrolipoyllysine-residue (2-methylpropanoyl)transferase] S-(2-methylbutanoyl)dihydrolipoyllysine + CO2 (R04225, EC 1.2.4.4). Catalysed by 2-oxoisovalerate dehydrogenase E1 component: P3875_07765.
* D-Fructose 1-phosphate <=> Glycerone phosphate. D-Fructose 1-phosphate <=> Glycerone phosphate + D-Glyceraldehyde (R02568, EC 4.1.2.13). Catalysed by fructose-bisphosphate aldolase, class II: fbaA.
* CTP <=> CMP. CTP + H2O <=> CMP + Diphosphate (R00515, EC 3.6.1.-). Catalysed by nucleoside triphosphate pyrophosphatase: P3875_05570.
* CMP <=> Cytidine. CMP + H2O <=> Cytidine + Orthophosphate (R00511, EC 3.1.3.5). Catalysed by 5'-nucleotidase: P3875_08160; 5'/3'-nucleotidase: surE.
* Cytidine <=> Uridine. Cytidine + H2O <=> Uridine + Ammonia (R01878, EC 3.5.4.5). Catalysed by cytidine deaminase: cdd (P3875_04565).
* CMP <=> Cytidine. ATP + Cytidine <=> ADP + CMP (R00513, EC 2.7.1.48). Catalysed by uridine kinase: udk (P3875_00310).
* CMP <=> Cytidine. UTP + Cytidine <=> UDP + CMP (R00516). Catalysed by uridine kinase: udk.
* CMP <=> Cytidine. GTP + Cytidine <=> GDP + CMP (R00517, EC 2.7.1.48). Catalysed by uridine kinase: udk.
* CMP <=> Cytidine. dATP + Cytidine <=> dADP + CMP (R01548). Catalysed by uridine kinase: udk.
* CMP <=> Cytidine. dGTP + Cytidine <=> dGDP + CMP (R02091). Catalysed by uridine kinase: udk.
* CMP <=> Cytidine. dCTP + Cytidine <=> dCDP + CMP (R02371). Catalysed by uridine kinase: udk.
* CMP <=> Cytidine. dUTP + Cytidine <=> dUDP + CMP (R02372). Catalysed by uridine kinase: udk.
* CDP <=> CMP. ATP + CMP <=> ADP + CDP (R00512, EC 2.7.4.25). Catalysed by CMP/dCMP kinase: cmk (P3875_04750).
* dUMP <=> dCMP. dCMP + H2O <=> dUMP + Ammonia (R01663, EC 3.5.4.12). Catalysed by dCMP deaminase: P3875_02375.
* L-Serine <=> Dehydroalanine. L-Serine <=> Dehydroalanine + H2O (R00590, EC 4.3.1.17). Catalysed by L-serine dehydratase: P3875_00265.
* L-Serine <=> L-Cysteine. L-Serine + Hydrogen sulfide <=> L-Cysteine + H2O (R00891, EC 4.2.1.22). Catalysed by cystathionine beta-synthase: P3875_01595, P3875_11185.
* L-Serine <=> 5,10-Methylenetetrahydromethanopterin. L-Serine + 5,6,7,8-Tetrahydromethanopterin <=> 5,10-Methylenetetrahydromethanopterin + Glycine + H2O (R09099, EC 2.1.2.1). Catalysed by glycine hydroxymethyltransferase: P3875_08220.
* Uroporphyrinogen I <=> Coproporphyrinogen I. Uroporphyrinogen I <=> Coproporphyrinogen I + 4 CO2 (R04972, EC 4.1.1.37). Catalysed by uroporphyrinogen decarboxylase: hemE.
* Heme <=> Heme O. Heme + H2O + trans,trans-Farnesyl diphosphate <=> Heme O + Diphosphate (R07411, EC 2.5.1.141). Catalysed by heme o synthase: cyoE (P3875_03805).
* Heme O <=> Heme A. Heme O + H2O + 2 Acceptor <=> Heme A + 2 Reduced acceptor (R07412, EC 1.17.99.9). Catalysed by heme a synthase: P3875_07485.
* alpha-D-Ribose 1-phosphate <=> D-Ribose 5-phosphate (R01057, EC 5.4.2.2). Catalysed by phosphoglucomutase: P3875_05535.
* UMP <=> UTP. UTP + H2O <=> UMP + Diphosphate (R00662, EC 3.6.1.-). Catalysed by nucleoside triphosphate pyrophosphatase: P3875_05570.
* UMP <=> Uridine. UMP + H2O <=> Uridine + Orthophosphate (R00963, EC 3.1.3.5). Catalysed by 5'-nucleotidase: P3875_08160; 5'/3'-nucleotidase: surE.
* UMP <=> Uracil. UMP + Diphosphate <=> Uracil + 5-Phospho-alpha-D-ribose 1-diphosphate (R00966, EC 2.4.2.9). Catalysed by uracil phosphoribosyltransferase: upp (P3875_09645); pyrimidine operon attenuation protein / uracil phosphoribosyltransferase: P3875_00220, pyrR (P3875_00715).
* UMP <=> Uridine. UTP + Uridine <=> UDP + UMP (R00967). Catalysed by uridine kinase: udk.
* UMP <=> Uridine. GTP + Uridine <=> GDP + UMP (R00968, EC 2.7.1.48). Catalysed by uridine kinase: udk.
* UMP <=> Uridine. ITP + Uridine <=> IDP + UMP (R00970). Catalysed by uridine kinase: udk.
* UMP <=> Uridine. dGTP + Uridine <=> dGDP + UMP (R01880). Catalysed by uridine kinase: udk.
* UMP <=> Uridine. dTTP + Uridine <=> dTDP + UMP (R02097). Catalysed by uridine kinase: udk.
* UMP <=> Uridine. dCTP + Uridine <=> dCDP + UMP (R02327). Catalysed by uridine kinase: udk.
* UMP <=> Uridine. dUTP + Uridine <=> dUDP + UMP (R02332). Catalysed by uridine kinase: udk.
* Thiamin diphosphate <=> Thiamin monophosphate. Thiamin diphosphate + H2O <=> Thiamin monophosphate + Orthophosphate (R00615, EC 3.6.1.-). Catalysed by ribosome biogenesis GTPase / thiamine phosphate phosphatase: rsgA.
* Thiamin diphosphate <=> Thiamin triphosphate. Thiamin diphosphate + ADP <=> Thiamin triphosphate + AMP (R11319, EC 2.7.4.3). Catalysed by adenylate kinase: P3875_11545.
* 2-Polyprenyl-6-methoxy-1,4-benzoquinone <=> 2-Polyprenyl-3-methyl-6-methoxy-1,4-benzoquinone. 2-Polyprenyl-6-methoxy-1,4-benzoquinone + S-Adenosyl-L-methionine <=> 2-Polyprenyl-3-methyl-6-methoxy-1,4-benzoquinone + S-Adenosyl-L-homocysteine (R08774). Catalysed by demethylmenaquinone methyltransferase / 2-methoxy-6-polyprenyl-1,4-benzoquinol methylase: ubiE.
* meso-2,6-Diaminoheptanedioate <=> UDP-N-acetylmuramoyl-L-alanyl-gamma-D-glutamyl-meso-2,6-diaminopimelate. ATP + UDP-N-acetylmuramoyl-L-alanyl-D-glutamate + meso-2,6-Diaminoheptanedioate <=> ADP + Orthophosphate + UDP-N-acetylmuramoyl-L-alanyl-gamma-D-glutamyl-meso-2,6-diaminopimelate (R02788, EC 6.3.2.13). Catalysed by UDP-N-acetylmuramoyl-L-alanyl-D-glutamate--2,6-diaminopimelate ligase: P3875_02620.
* UDP-N-acetylmuramoyl-L-alanyl-gamma-D-glutamyl-meso-2,6-diaminopimelate <=> UDP-N-acetylmuramoyl-L-alanyl-D-glutamyl-6-carboxy-L-lysyl-D-alanyl-D-alanine. ATP + UDP-N-acetylmuramoyl-L-alanyl-gamma-D-glutamyl-meso-2,6-diaminopimelate + D-Alanyl-D-alanine <=> ADP + Orthophosphate + UDP-N-acetylmuramoyl-L-alanyl-D-glutamyl-6-carboxy-L-lysyl-D-alanyl-D-alanine (R04617, EC 6.3.2.10). Catalysed by Alr-MurF fusion protein: P3875_10650; UDP-N-acetylmuramoyl-tripeptide--D-alanyl-D-alanine ligase: P3875_01510.
* UDP-N-acetylmuramoyl-L-alanyl-D-glutamyl-6-carboxy-L-lysyl-D-alanyl-D-alanine <=> Undecaprenyl-diphospho-N-acetylmuramoyl-L-alanyl-D-glutamyl-meso-2,6-diaminopimeloyl-D-alanyl-D-alanine. UDP-N-acetylmuramoyl-L-alanyl-D-glutamyl-6-carboxy-L-lysyl-D-alanyl-D-alanine + di-trans,poly-cis-Undecaprenyl phosphate <=> UMP + Undecaprenyl-diphospho-N-acetylmuramoyl-L-alanyl-D-glutamyl-meso-2,6-diaminopimeloyl-D-alanyl-D-alanine (R05630, EC 2.7.8.13). Catalysed by phospho-N-acetylmuramoyl-pentapeptide-transferase: mraY (P3875_02615).
* Undecaprenyl-diphospho-N-acetylmuramoyl-L-alanyl-D-glutamyl-meso-2,6-diaminopimeloyl-D-alanyl-D-alanine <=> Undecaprenyl-diphospho-N-acetylmuramoyl-(N-acetylglucosamine)-L-alanyl-D-glutamyl-meso-2,6-diaminopimeloyl-D-alanyl-D-alanine. Undecaprenyl-diphospho-N-acetylmuramoyl-L-alanyl-D-glutamyl-meso-2,6-diaminopimeloyl-D-alanyl-D-alanine + UDP-N-acetyl-alpha-D-glucosamine <=> Undecaprenyl-diphospho-N-acetylmuramoyl-(N-acetylglucosamine)-L-alanyl-D-glutamyl-meso-2,6-diaminopimeloyl-D-alanyl-D-alanine + UDP (R05032, EC 2.4.1.227). Catalysed by UDP-N-acetylglucosamine--N-acetylmuramyl-(pentapeptide) pyrophosphoryl-undecaprenol N-acetylglucosamine transferase: murG (P3875_02600).
* O-Succinyl-L-homoserine <=> L-Homocysteine. O-Succinyl-L-homoserine + Hydrogen sulfide <=> L-Homocysteine + Succinate (R01288, EC 2.5.1.-). Catalysed by O-succinylhomoserine sulfhydrylase: P3875_00785.
* 3-Indoleacetonitrile <=> Indole-3-acetate. 3-Indoleacetonitrile + 2 H2O <=> Indole-3-acetate + Ammonia (R03093, EC 3.5.5.1). Catalysed by nitrilase: P3875_08090.
* 4-Hydroxybenzoyl-CoA <=> 4-Hydroxybenzoate. 4-Hydroxybenzoyl-CoA + H2O <=> 4-Hydroxybenzoate + CoA (R01301, EC 3.1.2.23). Catalysed by 4-hydroxybenzoyl-CoA thioesterase: P3875_08080.
* L-Formylkynurenine <=> Formylanthranilate. L-Formylkynurenine + H2O <=> Formylanthranilate + L-Alanine (R03936, EC 3.7.1.3). Catalysed by kynureninase: kynU.
* Anthranilate <=> L-Kynurenine. L-Kynurenine + H2O <=> Anthranilate + L-Alanine (R00987, EC 3.7.1.3). Catalysed by kynureninase: kynU.
* 3-Hydroxyanthranilate <=> Cinnavalininate. 2 3-Hydroxyanthranilate + 4 Oxygen <=> Cinnavalininate + 2 Superoxide + 2 Hydrogen peroxide + 2 H+ (R02670, EC 1.11.1.21). Catalysed by catalase-peroxidase: katG.
* Nicotinate D-ribonucleotide <=> Nicotinate D-ribonucleoside. Nicotinate D-ribonucleotide + H2O <=> Nicotinate D-ribonucleoside + Orthophosphate (R03346, EC 3.1.3.5). Catalysed by 5'-nucleotidase: P3875_08160; 5'/3'-nucleotidase: surE.
* NAD+ <=> NADP+. ATP + NAD+ <=> ADP + NADP+ (R00104, EC 2.7.1.23). Catalysed by NAD+ kinase: P3875_11935.
* NAD+ <=> Nicotinamide. NAD+ + Histone N6-acetyl-L-lysine + H2O <=> Nicotinamide + Histone-L-lysine + O-Acetyl-ADP-ribose + H+ (R10633, EC 2.3.1.286). Catalysed by NAD-dependent protein deacetylase/lipoamidase: P3875_07745.
* NAD+ <=> Nicotinamide. NAD+ + Protein N6-acetyl-L-lysine + H2O <=> Nicotinamide + Protein lysine + O-Acetyl-ADP-ribose + H+ (R10634, EC 2.3.1.286). Catalysed by NAD-dependent protein deacetylase/lipoamidase: P3875_07745.
* dGDP <=> dGTP. dGTP + Pyruvate <=> dGDP + Phosphoenolpyruvate (R01858, EC 2.7.1.40). Catalysed by pyruvate kinase: pyk.
* dGDP <=> dGMP. ATP + dGMP <=> ADP + dGDP (R02090, EC 2.7.4.8). Catalysed by guanylate kinase: gmk.
* dCDP <=> dCMP. ATP + dCMP <=> ADP + dCDP (R01665, EC 2.7.4.25). Catalysed by CMP/dCMP kinase: cmk.
* 4-Methyl-2-oxopentanoate <=> L-Leucine. L-Leucine + H2O + NAD+ <=> 4-Methyl-2-oxopentanoate + Ammonia + NADH + H+ (R01088, EC 1.4.1.9). Catalysed by leucine dehydrogenase: P3875_03890.
* Links Enzyme N6-(lipoyl)lysine + 4-Methyl-2-oxopentanoate and [Dihydrolipoyllysine-residue (2-methylpropanoyl)transferase] S-(3-methylbutanoyl)dihydrolipoyllysine. 4-Methyl-2-oxopentanoate + Enzyme N6-(lipoyl)lysine <=> [Dihydrolipoyllysine-residue (2-methylpropanoyl)transferase] S-(3-methylbutanoyl)dihydrolipoyllysine + CO2 (R01702, EC 1.2.4.4). Catalysed by 2-oxoisovalerate dehydrogenase E1 component: P3875_07765.
* L-Alanine <=> Pyruvate. L-Alanine + NAD+ + H2O <=> Pyruvate + Ammonia + NADH + H+ (R00396, EC 1.4.1.1). Catalysed by alanine dehydrogenase: P3875_07370.
* L-Alanine <=> D-Alanine (R00401, EC 5.1.1.1). Catalysed by Alr-MurF fusion protein: P3875_10650.
* Pyridoxal phosphate <=> Pyridoxamine phosphate. Pyridoxamine phosphate + H2O + Oxygen <=> Pyridoxal phosphate + Ammonia + Hydrogen peroxide (R00277, EC 1.4.3.5). Catalysed by pyridoxamine 5'-phosphate oxidase: pdxH.
* Thymidine <=> dTMP. ATP + Thymidine <=> ADP + dTMP (R01567, EC 2.7.1.21). Catalysed by thymidine kinase: P3875_02550.
* dTTP <=> dTMP. dTTP + H2O <=> dTMP + Diphosphate (R11323, EC 3.6.1.-). Catalysed by nucleoside triphosphate pyrophosphatase: P3875_05570.
* Thymidine <=> dTMP. dTMP + H2O <=> Thymidine + Orthophosphate (R01569, EC 3.1.3.5). Catalysed by 5'-nucleotidase: P3875_08160; 5'/3'-nucleotidase: surE.
* 3-Hydroxypimeloyl-CoA <=> 3-Oxopimeloyl-CoA. 3-Hydroxypimeloyl-CoA + NAD+ <=> 3-Oxopimeloyl-CoA + NADH + H+ (R05305, EC 1.1.1.35). Catalysed by 3-hydroxyacyl-CoA dehydrogenase: P3875_06330.
* 3-Oxopimeloyl-CoA <=> Glutaryl-CoA. 3-Oxopimeloyl-CoA + CoA <=> Glutaryl-CoA + Acetyl-CoA (R05586, EC 2.3.1.16). Catalysed by acetyl-CoA acyltransferase: P3875_06320.
* Biotin <=> Biotinyl-5'-AMP. ATP + Biotin <=> Diphosphate + Biotinyl-5'-AMP (R01074, EC 6.3.4.15). Catalysed by BirA family transcriptional regulator, biotin operon repressor / biotin---[acetyl-CoA-carboxylase] ligase: P3875_04710.
* Biotinyl-5'-AMP <=> Holo-[carboxylase]. Biotinyl-5'-AMP + Apo-[carboxylase] <=> AMP + Holo-[carboxylase] (R05145, EC 6.3.4.15). Catalysed by BirA family transcriptional regulator, biotin operon repressor / biotin---[acetyl-CoA-carboxylase] ligase: P3875_04710.
* HCO3- <=> CO2. HCO3- + H+ <=> CO2 + H2O (R10092, EC 4.2.1.1). Catalysed by carbonic anhydrase: P3875_10885, P3875_10890, P3875_12030.
* Tetrahydrobiopterin <=> 4a-Hydroxytetrahydrobiopterin. L-Phenylalanine + Tetrahydrobiopterin + Oxygen <=> L-Tyrosine + 4a-Hydroxytetrahydrobiopterin (R07211, EC 1.14.16.1). Catalysed by phenylalanine-4-hydroxylase: P3875_04810.
* Tetrahydrobiopterin <=> 7,8-Dihydrobiopterin. Tetrahydrobiopterin + NADP+ <=> 7,8-Dihydrobiopterin + NADPH + H+ (R11765, EC 1.5.1.3). Catalysed by dihydrofolate reductase: P3875_05110.
* 3-Dehydrosphinganine <=> Oxidized ceramide. 3-Dehydrosphinganine + Acyl-CoA <=> Oxidized ceramide + CoA (R13552, EC 2.3.1.-). Catalysed by bacterial ceramide synthase: P3875_08005.
* Propanoate <=> Propanoyl-CoA. ATP + Propanoate + CoA <=> AMP + Diphosphate + Propanoyl-CoA (R00925, EC 6.2.1.1). Catalysed by acetyl-CoA synthetase: acs.
* D-Tagatose 6-phosphate <=> D-Tagatose 1,6-bisphosphate. D-Tagatose 6-phosphate + ATP <=> D-Tagatose 1,6-bisphosphate + ADP (R03236, EC 2.7.1.11). Catalysed by 6-phosphofructokinase 1: pfkA.
* D-Tagatose 6-phosphate <=> D-Tagatose 1,6-bisphosphate. CTP + D-Tagatose 6-phosphate <=> CDP + D-Tagatose 1,6-bisphosphate (R03237, EC 2.7.1.11). Catalysed by 6-phosphofructokinase 1: pfkA.
* D-Tagatose 6-phosphate <=> D-Tagatose 1,6-bisphosphate. UTP + D-Tagatose 6-phosphate <=> UDP + D-Tagatose 1,6-bisphosphate (R03238, EC 2.7.1.11). Catalysed by 6-phosphofructokinase 1: pfkA.
* D-Tagatose 6-phosphate <=> D-Tagatose 1,6-bisphosphate. ITP + D-Tagatose 6-phosphate <=> IDP + D-Tagatose 1,6-bisphosphate (R03239, EC 2.7.1.11). Catalysed by 6-phosphofructokinase 1: pfkA.
* Putrescine <=> N-Acetylputrescine. Acetyl-CoA + Putrescine <=> CoA + N-Acetylputrescine (R01154, EC 2.3.1.57). Catalysed by diamine N-acetyltransferase: P3875_04485.
* L-Glutamate 5-semialdehyde <=> L-Glutamate. L-Glutamate 5-semialdehyde + NAD+ + H2O <=> L-Glutamate + NADH + H+ (R00245, EC 1.2.1.88). Catalysed by 1-pyrroline-5-carboxylate dehydrogenase: pruA.
* 3'-Phosphoadenylyl sulfate <=> Adenylyl sulfate. 3'-Phosphoadenylyl sulfate + H2O <=> Adenylyl sulfate + Orthophosphate (R00508, EC 3.1.3.7). Catalysed by bifunctional oligoribonuclease and PAP phosphatase NrnA: P3875_01770.
* sn-Glycerol 3-phosphate <=> Glycerone phosphate. sn-Glycerol 3-phosphate + NAD+ <=> Glycerone phosphate + NADH + H+ (R00842, EC 1.1.1.94). Catalysed by glycerol-3-phosphate dehydrogenase (NAD(P)+): P3875_09805.
* sn-Glycerol 3-phosphate <=> Glycerone phosphate. sn-Glycerol 3-phosphate + NADP+ <=> Glycerone phosphate + NADPH + H+ (R00844, EC 1.1.1.94). Catalysed by glycerol-3-phosphate dehydrogenase (NAD(P)+): P3875_09805.
* 1,2-Diacyl-sn-glycerol <=> Phosphatidate. ATP + 1,2-Diacyl-sn-glycerol <=> ADP + Phosphatidate (R02240, EC 2.7.1.107). Catalysed by diacylglycerol kinase (ATP): P3875_00665.
* N-Acetyl-D-glucosamine 6-phosphate <=> N-Acetylmuramic acid 6-phosphate. (R)-Lactate + N-Acetyl-D-glucosamine 6-phosphate <=> N-Acetylmuramic acid 6-phosphate + H2O (R08555, EC 4.2.1.126). Catalysed by N-acetylmuramic acid 6-phosphate etherase: murQ (P3875_05725).
* Cardiolipin <=> Phosphatidylglycerol. 2 Phosphatidylglycerol <=> Cardiolipin + Glycerol (R07390, EC 2.7.8.-). Catalysed by cardiolipin synthase A/B: cls (P3875_10710).
* D-Glucose 6-phosphate <=> D-Fructose 6-phosphate (R00771, EC 5.3.1.9). Catalysed by glucose-6-phosphate isomerase: pgi.
* Cys-Gly <=> Glycine + L-Cysteine. Cys-Gly + H2O <=> L-Cysteine + Glycine (R00899, EC 3.4.11.1, 3.4.11.2, 3.4.13.-). Catalysed by leucyl aminopeptidase: P3875_11440; aminopeptidase N: P3875_01850; dipeptidase D: P3875_08025.
* R-S-Cysteinylglycine <=> S-Substituted L-cysteine. R-S-Cysteinylglycine + H2O <=> S-Substituted L-cysteine + Glycine (R04951, EC 3.4.11.1, 3.4.11.2, 3.4.13.-). Catalysed by leucyl aminopeptidase: P3875_11440; aminopeptidase N: P3875_01850; dipeptidase D: P3875_08025.
* Glutathione disulfide <=> Glutathione. Hydrogen peroxide + 2 Glutathione <=> Glutathione disulfide + 2 H2O (R00274, EC 1.11.1.9). Catalysed by glutathione peroxidase: P3875_01990, P3875_06530.
* L-Asparagine <=> L-Aspartate. L-Asparagine + H2O <=> L-Aspartate + Ammonia (R00485, EC 3.5.1.1). Catalysed by L-asparaginase: P3875_09595.
* Nitrile <=> Ammonia. Nitrile + 2 H2O <=> Carboxylate + Ammonia (R00540, EC 3.5.5.1). Catalysed by nitrilase: P3875_08090.
* ITP <=> IMP. ITP + H2O <=> IMP + Diphosphate (R00720, EC 3.6.1.66). Catalysed by XTP/dITP diphosphohydrolase: P3875_06290.
* ITP <=> IDP. ATP + IDP <=> ADP + ITP (R00722, EC 2.7.4.6). Catalysed by nucleoside-diphosphate kinase: P3875_05480.
* Ethanol <=> Acetaldehyde. Ethanol + NADP+ <=> Acetaldehyde + NADPH + H+ (R00746, EC 1.1.1.2). Catalysed by alcohol dehydrogenase (NADP+): P3875_10435.
* Dolichyl phosphate D-mannose <=> GDP-mannose + Dolichyl phosphate. GDP-mannose + Dolichyl phosphate <=> GDP + Dolichyl phosphate D-mannose (R01009, EC 2.4.1.83). Catalysed by dolichol-phosphate mannosyltransferase: P3875_11130.
* 2-Oxosuccinamate <=> Oxaloacetate. 2-Oxosuccinamate + H2O <=> Oxaloacetate + Ammonia (R00348, EC 3.5.1.3). Catalysed by omega-amidase: P3875_10170.
* Cob(I)alamin <=> Cobamide coenzyme. ATP + Cob(I)alamin <=> Triphosphate + Cobamide coenzyme (R01492, EC 2.5.1.17). Catalysed by cob(I)alamin adenosyltransferase: P3875_06045.
* Deoxycytidine <=> dCMP. dCMP + H2O <=> Deoxycytidine + Orthophosphate (R01664, EC 3.1.3.5). Catalysed by 5'-nucleotidase: P3875_08160; 5'/3'-nucleotidase: surE.
* Deoxycytidine <=> dCMP. ATP + Deoxycytidine <=> ADP + dCMP (R01666, EC 2.7.1.74). Catalysed by deoxyadenosine/deoxycytidine kinase: P3875_05120.
* Pyridoxal <=> Pyridoxamine. Pyridoxamine + H2O + Oxygen <=> Pyridoxal + Ammonia + Hydrogen peroxide (R01710, EC 1.4.3.5). Catalysed by pyridoxamine 5'-phosphate oxidase: pdxH.
* Pyridoxal <=> Pyridoxine. Pyridoxine + Oxygen <=> Pyridoxal + Hydrogen peroxide (R01711, EC 1.4.3.5). Catalysed by pyridoxamine 5'-phosphate oxidase: pdxH.
* Nicotinamide-beta-riboside <=> Nicotinamide D-ribonucleotide. Nicotinamide D-ribonucleotide + H2O <=> Nicotinamide-beta-riboside + Orthophosphate (R02323, EC 3.1.3.5). Catalysed by 5'-nucleotidase: P3875_08160; 5'/3'-nucleotidase: surE.
* Nicotinamide D-ribonucleotide <=> NAD+. ATP + Nicotinamide D-ribonucleotide <=> Diphosphate + NAD+ (R00137, EC 2.7.7.18). Catalysed by nicotinate-nucleotide adenylyltransferase: nadD.
* Deoxycytidine <=> Deoxyuridine. Deoxycytidine + H2O <=> Deoxyuridine + Ammonia (R02485, EC 3.5.4.5). Catalysed by cytidine deaminase: cdd.
* Deoxyuridine <=> dUMP. ATP + Deoxyuridine <=> ADP + dUMP (R02099, EC 2.7.1.21). Catalysed by thymidine kinase: P3875_02550.
* Deoxyuridine <=> dUMP. dUMP + H2O <=> Deoxyuridine + Orthophosphate (R02102, EC 3.1.3.5). Catalysed by 5'-nucleotidase: P3875_08160; 5'/3'-nucleotidase: surE.
* Deoxyuridine <=> Uracil. Deoxyuridine + Orthophosphate <=> Uracil + 2-Deoxy-D-ribose 1-phosphate (R02484, EC 2.4.2.3). Catalysed by uridine phosphorylase: P3875_07220.
* beta-D-Fructose 6-phosphate <=> alpha-D-Glucose 6-phosphate. alpha-D-Glucose 6-phosphate <=> beta-D-Fructose 6-phosphate (R02740, EC 5.3.1.9). Catalysed by glucose-6-phosphate isomerase: pgi.
* 2-Deoxy-D-ribose 5-phosphate <=> D-Glyceraldehyde 3-phosphate. 2-Deoxy-D-ribose 5-phosphate <=> D-Glyceraldehyde 3-phosphate + Acetaldehyde (R01066, EC 4.1.2.4). Catalysed by deoxyribose-phosphate aldolase: deoC (P3875_03800).
* 3-Oxoacyl-[acyl-carrier protein] <=> (3R)-3-Hydroxyacyl-[acyl-carrier protein]. (3R)-3-Hydroxyacyl-[acyl-carrier protein] + NADP+ <=> 3-Oxoacyl-[acyl-carrier protein] + NADPH + H+ (R02767, EC 1.1.1.100). Catalysed by 3-oxoacyl-[acyl-carrier protein] reductase: fabG.
* (3R)-3-Hydroxyacyl-[acyl-carrier protein] <=> trans-2,3-Dehydroacyl-[acyl-carrier protein]. (3R)-3-Hydroxyacyl-[acyl-carrier protein] <=> trans-2,3-Dehydroacyl-[acyl-carrier protein] + H2O (R10208, EC 4.2.1.59). Catalysed by UDP-3-O-[3-hydroxymyristoyl] N-acetylglucosamine deacetylase / 3-hydroxyacyl-[acyl-carrier-protein] dehydratase: P3875_05700.
* UDP-N-acetylmuramoyl-L-alanine <=> UDP-N-acetylmuramoyl-L-alanyl-D-glutamate. ATP + UDP-N-acetylmuramoyl-L-alanine + D-Glutamate <=> ADP + Orthophosphate + UDP-N-acetylmuramoyl-L-alanyl-D-glutamate (R02783, EC 6.3.2.9). Catalysed by UDP-N-acetylmuramoylalanine--D-glutamate ligase: murD (P3875_02610).
* UDP-N-acetylmuramoyl-L-alanyl-gamma-D-glutamyl-L-lysine <=> UDPMurNAc(oyl-L-Ala-D-gamma-Glu-L-Lys-D-Ala-D-Ala). ATP + UDP-N-acetylmuramoyl-L-alanyl-gamma-D-glutamyl-L-lysine + D-Alanyl-D-alanine <=> ADP + Orthophosphate + UDPMurNAc(oyl-L-Ala-D-gamma-Glu-L-Lys-D-Ala-D-Ala) (R04573, EC 6.3.2.10). Catalysed by Alr-MurF fusion protein: P3875_10650; UDP-N-acetylmuramoyl-tripeptide--D-alanyl-D-alanine ligase: P3875_01510.
* UDPMurNAc(oyl-L-Ala-D-gamma-Glu-L-Lys-D-Ala-D-Ala) <=> MurAc(oyl-L-Ala-D-gamma-Glu-L-Lys-D-Ala-D-Ala)-diphospho-undecaprenol. UDPMurNAc(oyl-L-Ala-D-gamma-Glu-L-Lys-D-Ala-D-Ala) + di-trans,poly-cis-Undecaprenyl phosphate <=> UMP + MurAc(oyl-L-Ala-D-gamma-Glu-L-Lys-D-Ala-D-Ala)-diphospho-undecaprenol (R05629, EC 2.7.8.13). Catalysed by phospho-N-acetylmuramoyl-pentapeptide-transferase: mraY.
* MurAc(oyl-L-Ala-D-gamma-Glu-L-Lys-D-Ala-D-Ala)-diphospho-undecaprenol <=> Undecaprenyl-diphospho-N-acetylmuramoyl-(N-acetylglucosamine)-L-alanyl-gamma-D-glutamyl-L-lysyl-D-alanyl-D-alanine. MurAc(oyl-L-Ala-D-gamma-Glu-L-Lys-D-Ala-D-Ala)-diphospho-undecaprenol + UDP-N-acetyl-alpha-D-glucosamine <=> Undecaprenyl-diphospho-N-acetylmuramoyl-(N-acetylglucosamine)-L-alanyl-gamma-D-glutamyl-L-lysyl-D-alanyl-D-alanine + UDP (R05662, EC 2.4.1.227). Catalysed by UDP-N-acetylglucosamine--N-acetylmuramyl-(pentapeptide) pyrophosphoryl-undecaprenol N-acetylglucosamine transferase: murG.
* XTP <=> Xanthosine 5'-phosphate. XTP + H2O <=> Xanthosine 5'-phosphate + Diphosphate (R02720, EC 3.6.1.66). Catalysed by XTP/dITP diphosphohydrolase: P3875_06290.
* Pantetheine <=> Pantetheine 4'-phosphate. ATP + Pantetheine <=> ADP + Pantetheine 4'-phosphate (R02971, EC 2.7.1.33). Catalysed by type III pantothenate kinase: P3875_00870.
* UDP-N-acetylmuramoyl-L-alanine <=> UDP-N-acetylmuramate. ATP + UDP-N-acetylmuramate + L-Alanine <=> ADP + Orthophosphate + UDP-N-acetylmuramoyl-L-alanine (R03193, EC 6.3.2.8). Catalysed by UDP-N-acetylmuramate--alanine ligase: murC (P3875_02595).
* 3'-AMP <=> Adenosine. 3'-AMP + H2O <=> Adenosine + Orthophosphate (R01562, EC 3.1.3.6). Catalysed by 5'/3'-nucleotidase: surE.
* 3'-UMP <=> Uridine. 3'-UMP + H2O <=> Uridine + Orthophosphate (R01877, EC 3.1.3.6). Catalysed by 5'/3'-nucleotidase: surE.
* Carbamate <=> Carbamoyl phosphate. ATP + Carbamate <=> ADP + Carbamoyl phosphate (R01395, EC 6.3.5.5). Catalysed by carbamoyl-phosphate synthase large subunit: carB; carbamoyl-phosphate synthase small subunit: carA.
* D-Allose 6-phosphate <=> D-Allulose 6-phosphate (R09030, EC 5.3.1.6). Catalysed by ribose 5-phosphate isomerase B: rpiB.
* L-Selenocysteine <=> L-Alanine + Hydrogen selenide. L-Selenocysteine + Reduced acceptor <=> Hydrogen selenide + L-Alanine + Acceptor (R03599, EC 4.4.1.16). Catalysed by cysteine desulfurase / selenocysteine lyase: P3875_09140.
* Glutaminyl-tRNA <=> L-Glutamine. ATP + L-Glutamine + tRNA(Gln) <=> AMP + Diphosphate + Glutaminyl-tRNA (R03652, EC 6.1.1.18). Catalysed by glutaminyl-tRNA synthetase: P3875_09365.
* 3'-CMP <=> Cytidine. 3'-CMP + H2O <=> Cytidine + Orthophosphate (R02370, EC 3.1.3.6). Catalysed by 5'/3'-nucleotidase: surE.
* L-Selenocystathionine <=> Selenohomocysteine. L-Selenocystathionine + H2O <=> Selenohomocysteine + Ammonia + Pyruvate (R04941, EC 4.4.1.13). Catalysed by cysteine-S-conjugate beta-lyase: P3875_08825.
* Selenohomocysteine <=> L-Selenomethionine. Selenohomocysteine + 5-Methyltetrahydropteroyltri-L-glutamate <=> L-Selenomethionine + Tetrahydropteroyltri-L-glutamate (R09365, EC 2.1.1.13). Catalysed by 5-methyltetrahydrofolate--homocysteine methyltransferase: metH.
* L-Selenomethionine <=> Methaneselenol. L-Selenomethionine + H2O <=> Methaneselenol + Ammonia + 2-Oxobutanoate (R04770, EC 4.4.1.11). Catalysed by methionine-gamma-lyase: P3875_07025.
* L-Selenomethionine <=> Selenomethionyl-tRNA(Met). ATP + L-Selenomethionine + tRNA(Met) <=> AMP + Diphosphate + Selenomethionyl-tRNA(Met) (R04773, EC 6.1.1.10). Catalysed by methionyl-tRNA synthetase: metG (P3875_02335).
* Guanosine 3'-phosphate <=> Guanosine. Guanosine 3'-phosphate + H2O <=> Guanosine + Orthophosphate (R02148, EC 3.1.3.6). Catalysed by 5'/3'-nucleotidase: surE.
* (S)-2-Aminobutanoate <=> 2-Oxobutanoate. (S)-2-Aminobutanoate + 2-Oxoglutarate <=> 2-Oxobutanoate + L-Glutamate (R10991, EC 2.6.1.42). Catalysed by branched-chain amino acid aminotransferase: P3875_04340, P3875_06010.
* Acyl-[acyl-carrier protein] + Malonyl-[acyl-carrier protein] <=> 3-Oxoacyl-[acyl-carrier protein] + CO2 + Acyl-carrier protein (R02768, EC 2.3.1.179). Catalysed by 3-oxoacyl-[acyl-carrier-protein] synthase II: fabF.

## Other genes on the map
* P3875_00815: cbb3-type cytochrome c oxidase N-terminal domain-containing protein [K00406]
* P3875_00810: CcoQ/FixQ family Cbb3-type cytochrome c oxidase assembly chaperone [K00407]
* atpB (P3875_09835): F0F1 ATP synthase subunit [K02108]
* atpA (P3875_09855): F0F1 ATP synthase subunit alpha [K02111; EC 7.1.2.2, 7.2.2.1]
* atpD (P3875_02395): F0F1 ATP synthase subunit beta [K02112; EC 7.1.2.2, 7.2.2.1]
* atpH (P3875_09850): ATP synthase F1 subunit delta [K02113]
* P3875_02390: F0F1 ATP synthase subunit epsilon [K02114]
* atpG (P3875_09860): ATP synthase F1 subunit gamma [K02115]
* P3875_03725: cbb3-type cytochrome c oxidase subunit I [K02274; EC 7.1.1.9]
* P3875_03720: cytochrome c oxidase subunit II [K02275; EC 7.1.1.9]
* P3875_03810: cytochrome c oxidase subunit 3 [K02276; EC 7.1.1.9]
* P3875_03815: cytochrome c oxidase subunit 3 [K02276; EC 7.1.1.9]
* P3875_02625: penicillin-binding protein [K03587; EC 3.4.16.4]
* mtgA (P3875_02855): monofunctional biosynthetic peptidoglycan transglycosylase [K03814; EC 2.4.99.28]
* P3875_08040: NAD(P)/FAD-dependent oxidoreductase [K03885; EC 1.6.5.9]
* P3875_09940: PBP1A family penicillin-binding protein [K05366; EC 2.4.99.28, 3.4.16.4]
* mrdA (P3875_04960): penicillin-binding protein 2 [K05515; EC 3.4.16.4]
* P3875_02930: c-type cytochrome [K08738]
* ccoN (P3875_00805): cytochrome-c oxidase, cbb3-type subunit I [K15862; EC 7.1.1.9]

## Modules complete in this genome
* C10-C20 isoprenoid biosynthesis, bacteria (M00364)
* Methionine degradation (M00035)
* De novo purine biosynthesis, PRPP + glutamine => IMP (M00048)
* Adenine ribonucleotide biosynthesis, IMP => ADP,ATP (M00049)
* Guanine ribonucleotide biosynthesis, IMP => GDP,GTP (M00050)
* Pyrimidine ribonucleotide biosynthesis, UMP => UDP/UTP,CDP/CTP (M00052)
* Cytochrome c oxidase, cbb3-type (M00156)
* Deoxyribonucleotide biosynthesis, ADP/GDP/CDP/UDP => dATP/dGTP/dCTP/dUTP (M00053)
* beta-Oxidation, acyl-CoA synthesis (M00086)
* Polyamine biosynthesis, arginine => agmatine => putrescine => spermidine (M00133)
* CMP-KDO biosynthesis, ribulose-5P => CMP-KDO (M00063)
* Histidine degradation, histidine => N-formiminoglutamate => glutamate (M00045)
* NADH:quinone oxidoreductase, prokaryotes (M00144)
* Citrate cycle, first carbon oxidation, oxaloacetate => 2-oxoglutarate (M00010)
* Citrate cycle, second carbon oxidation, 2-oxoglutarate => oxaloacetate (M00011)
* Glycolysis, core module involving three-carbon compounds (M00002)
* Gluconeogenesis, oxaloacetate => fructose-6P (M00003)
* PRPP biosynthesis, ribose-5P => PRPP (M00005)
* NAD biosynthesis, aspartate => quinolinate => NAD (M00115)
* Pentose phosphate pathway, non-oxidative phase, fructose-6P => ribose-5P (M00007)
* Citrate cycle (TCA cycle, Krebs cycle) (M00009)
* Coenzyme A biosynthesis, pantothenate => CoA (M00120)
* Heme biosynthesis, plants and bacteria, glutamate => heme (M00121)
* Cytochrome c oxidase, prokaryotes (M00155)
* Glycine cleavage system (M00621)
* F-type ATPase, prokaryotes and chloroplasts (M00157)
* Fatty acid biosynthesis, initiation (M00082)
* Fatty acid biosynthesis, elongation (M00083)
* Pyruvate oxidation, pyruvate => acetyl-CoA (M00307)
* Phosphatidylethanolamine (PE) biosynthesis, PA => PS => PE (M00093)
* dTDP-L-Rha biosynthesis, Glc-1P => dTDP-L-Rha (M00793)
* Lipoic acid biosynthesis, plants and bacteria, octanoyl-ACP => dihydrolipoyl-E2/H (M00881)
* UDP-L-FucNAc biosynthesis, UDP-GlcNAc => UDP-L-FucNAc (M00923)
* Proline degradation, proline => glutamate (M00970)
* GDP-Man biosynthesis, Fru-6P => GDP-Man (M01000)
